Galactose metabolism in Bacteroides cellulosilyticus DSM 14838
Subsystem of . (ModelSEED/MicrobiomeNotebooks), a genome-scale metabolic model of Bacteroides cellulosilyticus DSM 14838. It holds 24 reactions and 76 genes.
The model file names no subsystems; reactions are grouped by the subsystem or pathway that their identifiers have in BiGG, VMH, KEGG or MetaCyc, so a group may be only a fragment of its pathway.

1. UTP:D-Tagatose 6-phosphate 1-phosphotransferase (rxn02316_c0), EC 2.7.1.11
   UTP + D-Tagatose 6-phosphate => UDP + H+ + D-Tagatose 1,6-biphosphate  (cytosol)
   Genes: EHKDKA_04140 or EHKDKA_25260

2. ATP:D-tagatose-6-phosphate 1-phosphotransferase (rxn02314_c0), EC 2.7.1.11, 2.7.1.144, 2.7.1.56
   ATP + D-Tagatose 6-phosphate <=> ADP + H+ + D-Tagatose 1,6-biphosphate  (cytosol)
   Genes: EHKDKA_04140 or EHKDKA_25260

3. ITP:D-Tagatose 6-phosphate 1-phosphotransferase (rxn02317_c0), EC 2.7.1.11
   ITP + D-Tagatose 6-phosphate <=> H+ + IDP + D-Tagatose 1,6-biphosphate  (cytosol)
   Genes: EHKDKA_04140 or EHKDKA_25260

4. 3-O-alpha-D-Galactosyl-1D-myo-inositol galactohydrolase (rxn00890_c0), EC 3.2.1.22
   H2O + Galactinol <=> Galactose + L-Inositol  (cytosol)
   Genes: EHKDKA_05930 or EHKDKA_05940 or EHKDKA_06835 or EHKDKA_06840 or EHKDKA_07375 or EHKDKA_08910 or EHKDKA_19965 or EHKDKA_21700 or EHKDKA_23575 or EHKDKA_24230

5. D-Galactose:oxygen 6-oxidoreductase (rxn00814_c0), EC 1.1.3.9
   H2O + O2 + Galactose => H2O2 + H+ + D-Galactonate  (cytosol)
   Genes: EHKDKA_05985

6. Epimelibiose galactohydrolase (rxn00977_c0), EC 3.2.1.22
   H2O + Epimelibiose <=> Galactose + D-Mannose  (cytosol)
   Genes: EHKDKA_05930 or EHKDKA_05940 or EHKDKA_06835 or EHKDKA_06840 or EHKDKA_07375 or EHKDKA_08910 or EHKDKA_19965 or EHKDKA_21700 or EHKDKA_23575 or EHKDKA_24230

7. melibiose galactohydrolase (rxn00817_c0), EC 3.2.1.22
   H2O + Melibiose <=> D-Glucose + Galactose  (cytosol)
   Genes: EHKDKA_05930 or EHKDKA_05940 or EHKDKA_06835 or EHKDKA_06840 or EHKDKA_07375 or EHKDKA_08910 or EHKDKA_19965 or EHKDKA_21700 or EHKDKA_23575 or EHKDKA_24230

8. Galactosylglycerol galactohydrolase (rxn00819_c0), EC 3.2.1.22
   H2O + Galactosylglycerol <=> Glycerol + Galactose  (cytosol)
   Genes: EHKDKA_05930 or EHKDKA_05940 or EHKDKA_06835 or EHKDKA_06840 or EHKDKA_07375 or EHKDKA_08910 or EHKDKA_19965 or EHKDKA_21700 or EHKDKA_23575 or EHKDKA_24230

9. ATP:D-galactose 1-phosphotransferase (rxn00808_c0), EC 2.7.1.6
   ATP + Galactose => ADP + H+ + D-Galactose 1-phosphate  (cytosol)
   Genes: EHKDKA_22050

10. ATP:D-galactose 1-phosphotransferase (rxn15121_c0), EC 2.7.1.6
   ATP + alpha-D-Galactose <=> ADP + H+ + D-Galactose 1-phosphate  (cytosol)
   Genes: EHKDKA_22050

11. UTP:alpha-D-galactose-1-phosphate uridylyltransferase (rxn00355_c0), EC 2.7.7.10
   UTP + D-Galactose 1-phosphate => PPi + UDP-galactose  (cytosol)

12. UDPglucose 4-epimerase (rxn00214_c0), EC 5.1.3.2
   UDP-glucose <=> UDP-galactose  (cytosol)
   Genes: EHKDKA_01025 or EHKDKA_16110 or EHKDKA_16940 or EHKDKA_20425 or EHKDKA_20430 or EHKDKA_20755 or EHKDKA_21540

13. UDP-D-galactopyranose furanomutase (rxn00358_c0), EC 5.4.99.9
   UDP-galactose <=> UDP-D-galacto-1,4-furanose  (cytosol)
   Genes: EHKDKA_10460

14. Melibiitol galactohydrolase (rxn02093_c0), EC 3.2.1.22
   H2O + Melibiitol <=> Galactose + Sorbitol  (cytosol)
   Genes: EHKDKA_05930 or EHKDKA_05940 or EHKDKA_06835 or EHKDKA_06840 or EHKDKA_07375 or EHKDKA_08910 or EHKDKA_19965 or EHKDKA_21700 or EHKDKA_23575 or EHKDKA_24230

15. D-galactose 1-epimerase (rxn40368_c0)
   Galactose <=> alpha-D-Galactose  (cytosol)
   Genes: EHKDKA_00520 or EHKDKA_06765 or EHKDKA_22040 or EHKDKA_22110

16. Lactose galactohydrolase (rxn15230_c0), EC 3.2.1.108, 3.2.1.23
   H2O + LACT <=> Galactose + ALPHA-D-GLUCOSE  (cytosol)
   Genes: EHKDKA_00150 or EHKDKA_00225 or EHKDKA_02085 or EHKDKA_02135 or EHKDKA_02390 or EHKDKA_03215 or EHKDKA_03460 or EHKDKA_03550 or EHKDKA_03760 or EHKDKA_04350 or EHKDKA_04880 or EHKDKA_05045 or EHKDKA_05070 or EHKDKA_05390 or EHKDKA_05865 or EHKDKA_05900 or EHKDKA_06520 or EHKDKA_06540 or EHKDKA_06900 or EHKDKA_08155 or EHKDKA_08265 or EHKDKA_08325 or EHKDKA_09475 or EHKDKA_09675 or EHKDKA_09680 or EHKDKA_09685 or EHKDKA_09815 or EHKDKA_09825 or EHKDKA_09860 or EHKDKA_12420 or EHKDKA_12455 or EHKDKA_12855 or EHKDKA_12920 or EHKDKA_13725 or EHKDKA_15455 or EHKDKA_15460 or EHKDKA_15480 or EHKDKA_15520 or EHKDKA_15810 or EHKDKA_15990 or EHKDKA_15995 or EHKDKA_16000 or EHKDKA_19860 or EHKDKA_22540 or EHKDKA_23375 or EHKDKA_23490 or EHKDKA_24025 or EHKDKA_25455

17. CTP:D-Tagatose 6-phosphate 1-phosphotransferase (rxn02315_c0), EC 2.7.1.11
   CTP + D-Tagatose 6-phosphate => H+ + CDP + D-Tagatose 1,6-biphosphate  (cytosol)
   Genes: EHKDKA_04140 or EHKDKA_25260

18. Stachyose fructohydrolase (rxn02597_c0), EC 3.2.1.26
   H2O + Stachyose <=> D-Fructose + Manninotriose  (cytosol)
   Genes: EHKDKA_24290

19. rxn03838 (rxn03838_c0), EC 3.2.1.22
   H2O + Manninotriose => Galactose + Melibiose  (cytosol)
   Genes: EHKDKA_05930 or EHKDKA_05940 or EHKDKA_06835 or EHKDKA_06840 or EHKDKA_07375 or EHKDKA_08910 or EHKDKA_19965 or EHKDKA_21700 or EHKDKA_23575 or EHKDKA_24230

20. N-Acetyl-D-galactosamine 6-phosphate amidohydrolase (rxn03504_c0), EC 3.5.1.25
   H2O + N-Acetyl-D-galactosamine 6-phosphate <=> Acetate + D-Galactosamine 6-phosphate  (cytosol)
   Genes: EHKDKA_08815

21. a-galactosidase (stachyose) (rxn02596_c0), EC 3.2.1.22
   H2O + Stachyose => Galactose + Melitose  (cytosol)
   Genes: EHKDKA_05930 or EHKDKA_05940 or EHKDKA_06835 or EHKDKA_06840 or EHKDKA_07375 or EHKDKA_08910 or EHKDKA_19965 or EHKDKA_21700 or EHKDKA_23575 or EHKDKA_24230

22. Raffinose galactohydrolase (rxn00818_c0), EC 3.2.1.22
   H2O + Melitose => Sucrose + Galactose  (cytosol)
   Genes: EHKDKA_05930 or EHKDKA_05940 or EHKDKA_06835 or EHKDKA_06840 or EHKDKA_07375 or EHKDKA_08910 or EHKDKA_19965 or EHKDKA_21700 or EHKDKA_23575 or EHKDKA_24230

23. sucrose glucohydrolase (rxn00575_c0), EC 3.2.1.10, 3.2.1.20, 3.2.1.48
   H2O + Sucrose => D-Glucose + D-Fructose  (cytosol)
   Genes: EHKDKA_24290

24. Raffinose fructohydrolase (rxn01737_c0), EC 3.2.1.26
   H2O + Melitose => D-Fructose + Melibiose  (cytosol)
   Genes: EHKDKA_24290